One subsystem of SRR9206489.asm1 (Gibbons-Lab/2021_microbiome_course_data), a genome-scale metabolic model of an organism or community that the file does not name: 7 reactions and 4 genes.
The model file names no subsystems; reactions are grouped by the subsystem or pathway that their identifiers have in BiGG, VMH, KEGG or MetaCyc, so a group may be only a fragment of its pathway.

1. Fatty acid  CoA ligase  hexadecanoate, EC 6.2.1.3
   ATP + Coenzyme A + Hexadecanoate (n-C16:0) => AMP + Palmitoyl-CoA (n-C16:0CoA) + Diphosphate  (cytosol)
   Genes: k141_67_148 or k141_74_47 or k141_84_23 or k141_84_53

2. Fatty acid  CoA ligase  hexadecenoate
   ATP + Coenzyme A + Hexadecenoate (n-C16:1) => AMP + Hexadecenoyl-CoA (n-C16:1CoA) + Diphosphate  (cytosol)
   Genes: k141_67_148 or k141_74_47 or k141_84_23 or k141_84_53

3. Fatty acid  CoA ligase  octadecanoate, EC 6.2.1.3
   ATP + Coenzyme A + Octadecanoate (n-C18:0) => AMP + Diphosphate + Stearoyl-CoA (n-C18:0CoA)  (cytosol)
   Genes: k141_67_148 or k141_74_47 or k141_84_23 or k141_84_53

4. Fatty acid  CoA ligase  octadecenoate
   ATP + Coenzyme A + Octadecenoate (n-C18:1) => AMP + Octadecenoyl-CoA (n-C18:1CoA) + Diphosphate  (cytosol)
   Genes: k141_67_148 or k141_74_47 or k141_84_23 or k141_84_53

5. Fatty-acid--CoA ligase
   ATP + Coenzyme A + Vaccenic acid => AMP + Diphosphate + Vaccenyl coenzyme A  (cytosol)
   Genes: k141_67_148 or k141_74_47 or k141_84_23

6. Linoleic acid:CoA ligase (AMP-forming), EC 6.2.1.3
   ATP + Coenzyme A + Linoleic acid (all cis C18:2) n-6 => AMP + Linoleic coenzyme A + Diphosphate  (cytosol)
   Genes: k141_67_148 or k141_74_47 or k141_84_23 or k141_84_53

7. Fatty-acid--CoA ligase (octanoate), EC 6.2.1.3
   ATP + Coenzyme A + Octanoate (n-C8:0) => AMP + Octanoyl-CoA (n-C8:0CoA) + Diphosphate  (cytosol)
   Genes: k141_67_148 or k141_74_47 or k141_84_23 or k141_84_53

Genes: k141_67_148, k141_74_47, k141_84_23, k141_84_53

Subsystem: Fatty acid activation